# Sulfur metabolism - Lachnospiraceae bacterium JLR.KK008
KEGG pathway lbp00920
Organism: Lachnospiraceae bacterium JLR.KK008 (Prokaryotes > Bacteria > Clostridia > unclassified Lachnospiraceae)
Derived from the reference map by orthology, which does not show that the pathway is active here.
Only part of this genome's gene assignments is listed here.
Class: Metabolism > Energy metabolism

Sulfur is an essential element for life and the metabolism of organic sulfur compounds plays an important role in the global sulfur cycle. Sulfur occurs in various oxidation states ranging from +6 in sulfate to -2 in sulfide (H2S). Sulfate reduction can occur in both an energy consuming assimilatory pathway and an energy producing dissimilatory pathway. The assimilatory pathway, which is found in a wide range of organisms, produces reduced sulfur compounds for the biosynthesis of S-containing amino acids and does not lead to direct excretion of sulfide. In the dissimilatory pathway, which is restricted to obligatory anaerobic bacterial and archaeal lineages, sulfate (or sulfur) is the terminal electron acceptor of the respiratory chain producing large quantities of inorganic sulfide. Both pathways start from the activation of sulfate by reaction with ATP to form adenylyl sulfate (APS). In the assimilatory pathway APS is converted to 3'-phosphoadenylyl sulfate (PAPS) and then reduced to sulfite, and sulfite is further reduced to sulfide by the assimilatory sulfite reductase. In the dissimilatory pathway APS is directly reduced to sulfite, and sulfite is further reduced to sulfide by the dissimilatory sulfite reductase. The capacity for oxidation of sulfur is quite widespread among bacteria and archaea, comprising phototrophs and chemolithoautotrophs. The SOX (sulfur-oxidation) system is a well-known sulfur oxidation pathway and is found in both photosynthetic and non-photosynthetic sulfur-oxidizing bacteria. Green sulfur bacteria and purple sulfur bacteria carry out anoxygenic photosynthesis with reduced sulfur compounds such as sulfide and elemental sulfur, as well as thiosulfate (in some species with the SOX system), as the electron donor for photoautotrophic growth. In some chemolithoautotrophic sulfur oxidizers (such as Thiobacillus denitrificans), it has been suggested that dissimilatory sulfur reduction enzymes operate in the reverse direction, forming a sulfur oxidation pathway from sulfite to APS and then to sulfate.

Cysteine biosynthesis, serine => cysteine (module M00021, complete in this genome):
(1) L-Serine => O-Acetyl-L-serine. L-Serine + Acetyl-CoA <=> O-Acetyl-L-serine + CoA (R00586, EC 2.3.1.30). Catalysed by serine O-acetyltransferase: epsC (V1224_06600).
(2) O-Acetyl-L-serine + Hydrogen sulfide => L-Cysteine. O-Acetyl-L-serine + Hydrogen sulfide <=> L-Cysteine + Acetate (R00897, EC 2.5.1.47). Catalysed by cysteine synthase: cysK (V1224_11555).

Further reactions:
Sulfate <=> Adenylyl sulfate. ATP + Sulfate <=> Diphosphate + Adenylyl sulfate (R00529, EC 2.7.7.4). Catalysed by bifunctional enzyme CysN/CysC: cysC (V1224_10290); sulfate adenylyltransferase subunit 2: cysD (V1224_10295).
Adenylyl sulfate => 3'-Phosphoadenylyl sulfate. ATP + Adenylyl sulfate <=> ADP + 3'-Phosphoadenylyl sulfate (R00509, EC 2.7.1.25). Catalysed by bifunctional enzyme CysN/CysC: cysC.
L-Homoserine => O-Succinyl-L-homoserine. Succinyl-CoA + L-Homoserine <=> CoA + O-Succinyl-L-homoserine (R01777, EC 2.3.1.46). Catalysed by homoserine O-succinyltransferase/O-acetyltransferase: metA (V1224_10045).

Other genes on the map:
cysT (V1224_10280): sulfate/thiosulfate transport system permease protein [K02046]

Modules complete in this genome:
Cysteine biosynthesis, serine => cysteine (M00021)
